One subsystem of bin1 (pavan-kumar-s/community_modelling), a genome-scale metabolic model of an organism or community that the file does not name: 18 reactions and 15 genes.

- NADP + 5-10-Methylenetetrahydrofolate ⇌ NADPH + 5-10-Methenyltetrahydrofolate in the cytosol. 5,10-methylenetetrahydrofolate:NADP+ oxidoreductase (EC 1.5.1.5), encoded by NODE_3_270322_269459.
- H2O + 5-10-Methenyltetrahydrofolate ⇌ H+ + 10-Formyltetrahydrofolate in the cytosol. 5,10-Methenyltetrahydrofolate 5-hydrolase(decyclizing) (EC 3.5.4.9), encoded by NODE_3_270322_269459.
- H+ + NADPH + 5-10-Methylenetetrahydrofolate → NADP + 5-Methyltetrahydrofolate in the cytosol. 5-methyltetrahydrofolate:NADP+ oxidoreductase (EC 1.5.1.20, 1.1.1.171), encoded by NODE_35_21158_20274.
- Homocysteine + 5-Methyltetrahydrofolate → L-Methionine + Tetrahydrofolate in the cytosol. 5-Methyltetrahydrofolate:L-homocysteine S-methyltransferase (EC 2.1.1.13), encoded by NODE_7_7808_11362.
- NAD + Tetrahydrofolate ⇌ H+ + NADH + Dihydrofolate in the cytosol. 5,6,7,8-Tetrahydrofolate:NAD+ oxidoreductase (EC 1.5.1.3, 1.5.1.4), encoded by (NODE_1_1321167_1322756 or NODE_11_143425_144858 or NODE_11_219155_217536 or NODE_22_93354_92065 or NODE_3_461613_463556) and (NODE_1_1308778_1309497 or NODE_5_197918_198394).
- NADP + Tetrahydrofolate ⇌ H+ + NADPH + Dihydrofolate in the cytosol. 5,6,7,8-Tetrahydrofolate:NADP+ oxidoreductase (EC 1.5.1.3, 1.5.1.4), encoded by (NODE_1_1321167_1322756 or NODE_11_143425_144858 or NODE_11_219155_217536 or NODE_22_93354_92065 or NODE_3_461613_463556) and (NODE_1_1308778_1309497 or NODE_5_197918_198394).
- NAD + Dihydrofolate ⇌ H+ + NADH + Folate in the cytosol. Dihydrofolate:NAD+ oxidoreductase (EC 1.5.1.3, 1.5.1.4), encoded by (NODE_1_1321167_1322756 or NODE_11_143425_144858 or NODE_11_219155_217536 or NODE_22_93354_92065 or NODE_3_461613_463556) and (NODE_1_1308778_1309497 or NODE_5_197918_198394).
- H+ + NADPH + Folate → NADP + Dihydrofolate in the cytosol. Dihydrofolate:NADP+ oxidoreductase (EC 1.5.1.3, 1.5.1.4), encoded by (NODE_1_1321167_1322756 or NODE_11_143425_144858 or NODE_11_219155_217536 or NODE_22_93354_92065 or NODE_3_461613_463556) and (NODE_1_1308778_1309497 or NODE_5_197918_198394).
- 2 H+ + 2 NADPH + Folate → 2 NADP + Tetrahydrofolate in the cytosol. 5,6,7,8-tetrahydrofolate:NADP+ oxidoreductase (EC 1.5.1.3, 1.5.1.4), encoded by (NODE_1_1321167_1322756 or NODE_11_143425_144858 or NODE_11_219155_217536 or NODE_22_93354_92065 or NODE_3_461613_463556) and (NODE_1_1308778_1309497 or NODE_5_197918_198394).
- ATP + Formate + Tetrahydrofolate → Phosphate + ADP + 10-Formyltetrahydrofolate in the cytosol. Formate:tetrahydrofolate ligase (ADP-forming) (EC 6.3.4.3), no gene assigned.
- H2O + Glycine + 5-10-Methylenetetrahydrofolate ⇌ L-Serine + Tetrahydrofolate in the cytosol. 5,10-Methylenetetrahydrofolate:glycine hydroxymethyltransferase (EC 2.1.2.1), encoded by NODE_17_114962_113715.
- L-Serine + H4MPT → H2O + Glycine + 5,10-Methylenetetrahydromethanopterin in the cytosol. 5,10-methylenetetrahydromethanopterin:glycine hydroxymethyltransferase (EC 2.1.2.1), encoded by NODE_17_114962_113715. Closed in the default model.
- 5-10-Methylenetetrahydrofolate + dUMP + FMNH2 ⇌ H+ + FMN + Tetrahydrofolate + dTMP in the cytosol. TMDSf (EC 2.1.1.45), encoded by NODE_2_238032_237241.
- 2 H+ + 2 NADH + Folate → 2 NAD + Tetrahydrofolate in the cytosol. 5,6,7,8-Tetrahydrofolate:NAD+ oxidoreductase (EC 1.5.1.3, 1.5.1.4), encoded by (NODE_1_1321167_1322756 or NODE_11_143425_144858 or NODE_11_219155_217536 or NODE_22_93354_92065 or NODE_3_461613_463556) and (NODE_1_1308778_1309497 or NODE_5_197918_198394).
- 5-10-Methylenetetrahydrofolate + dUMP → Dihydrofolate + dTMP in the cytosol. 5,10-Methylenetetrahydrofolate:dUMP C-methyltransferase (EC 2.1.1.45), encoded by NODE_2_238032_237241.
- ATP + 5-Formyltetrahydrofolate → Phosphate + ADP + 5-10-Methenyltetrahydrofolate in the cytosol. 5-Formyltetrahydrofolate cyclo-ligase (ADP-forming) (EC 6.3.3.2), encoded by NODE_2_377915_378439.
- H+ + NADH + 5-10-Methylenetetrahydrofolate → NAD + 5-Methyltetrahydrofolate in the cytosol. 5-methyltetrahydrofolate:NAD+ oxidoreductase (EC 1.5.1.20, 1.1.1.171), encoded by NODE_35_21158_20274.
- 5-Methyltetrahydropteroyltri-L-glutamate + Selenohomocysteine ⇌ Tetrahydropteroyltri-L-glutamate + Selenomethionine in the cytosol. 5-methyltetrahydropteroyltri-L-glutamate:L-selenohomocysteine Se-methyltransferase (EC 2.1.1.14), encoded by NODE_32_64595_66850 or NODE_43_22033_19778 or NODE_7_7808_11362.

Subsystem: folate transformations II